AAA028E20Balanced (celawson87/reverseEcology): Phosphate metabolism|Glycerolipid and Glycerophospholipid Metabolism in Bacteria
Organism: an organism or community that the file does not name
16 reactions and 1 gene.

1. anteisoheptadecanoyl-1-acylglycerol-3-phosphate O-acyltransferase (rxn10215), EC 2.3.1.51
   1-anteisoheptadecanoyl-sn-glycerol 3-phosphate + fa12coa → 1,2-dianteisoheptadecanoyl-sn-glycerol 3-phosphate + CoA  (cytoplasm)
   Genes: AAA028E20_AnnotatedGenome.CDS.1829

2. isohexadecanoyl-1-acylglycerol-3-phosphate O-acyltransferase (rxn10219), EC 2.3.1.51
   1-isohexadecanoyl-sn-glycerol 3-phosphate + fa6coa → CoA + 1,2-diisohexadecanoyl-sn-glycerol 3-phosphate  (cytoplasm)
   Genes: AAA028E20_AnnotatedGenome.CDS.1829

3. 1-octadec-7-enoyl-sn-glycerol 3-phosphate O-acyltransferase (n-C18:1) (rxn08089), EC 2.3.1.51
   1-octadec-11-enoyl-sn-glycerol 3-phosphate + Octadecenoyl-ACP → ACP + 1,2-dioctadec-11-enoyl-sn-glycerol 3-phosphate  (cytoplasm)
   Genes: AAA028E20_AnnotatedGenome.CDS.1829

4. myristoyl-1-acylglycerol-3-phosphate O-acyltransferase (rxn10212), EC 2.3.1.51
   1-tetradecanoyl-sn-glycerol 3-phosphate + Myristoyl-CoA → CoA + 1,2-ditetradecanoyl-sn-glycerol 3-phosphate  (cytoplasm)
   Genes: AAA028E20_AnnotatedGenome.CDS.1829

5. 1-tetradecanoyl-sn-glycerol 3-phosphate O-acyltransferase (n-C12:0) (rxn08083), EC 2.3.1.51
   1-dodecanoyl-sn-glycerol 3-phosphate + Dodecanoyl-ACP → ACP + 1,2-didodecanoyl-sn-glycerol 3-phosphate  (cytoplasm)
   Genes: AAA028E20_AnnotatedGenome.CDS.1829

6. isoheptadecanoyl-1-acylglycerol-3-phosphate O-acyltransferase (rxn10214), EC 2.3.1.51
   fa11coa + 1-isoheptadecanoyl-sn-glycerol 3-phosphate → CoA + 1,2-diisoheptadecanoyl-sn-glycerol 3-phosphate  (cytoplasm)
   Genes: AAA028E20_AnnotatedGenome.CDS.1829

7. palmitoyl-1-acylglycerol-3-phosphate O-acyltransferase (rxn10211), EC 2.3.1.51
   Palmitoyl-CoA + 1-hexadecanoyl-sn-glycerol 3-phosphate → CoA + 1,2-dihexadecanoyl-sn-glycerol 3-phosphate  (cytoplasm)
   Genes: AAA028E20_AnnotatedGenome.CDS.1829

8. anteisopentadecanoyl-1-acylglycerol-3-phosphate O-acyltransferase (rxn10218), EC 2.3.1.51
   fa4coa + 1-anteisopentadecanoyl-sn-glycerol 3-phosphate → CoA + 1,2-dianteisopentadecanoyl-sn-glycerol 3-phosphate  (cytoplasm)
   Genes: AAA028E20_AnnotatedGenome.CDS.1829

9. 1-hexadecanoyl-sn-glycerol 3-phosphate O-acyltransferase (n-C16:0) (rxn08086), EC 2.3.1.51
   1-hexadecanoyl-sn-glycerol 3-phosphate + Palmitoyl-ACP → ACP + 1,2-dihexadecanoyl-sn-glycerol 3-phosphate  (cytoplasm)
   Genes: AAA028E20_AnnotatedGenome.CDS.1829

10. isopentadecanoyl-1-acylglycerol-3-phosphate O-acyltransferase (rxn10217), EC 2.3.1.51
   1-isopentadecanoyl-sn-glycerol 3-phosphate + fa3coa → CoA + 1,2-diisopentadecanoyl-sn-glycerol 3-phosphate  (cytoplasm)
   Genes: AAA028E20_AnnotatedGenome.CDS.1829

11. 1-hexadec-7-enoyl-sn-glycerol 3-phosphate O-acyltransferase (n-C16:1) (rxn08087), EC 2.3.1.51
   Hexadecenoyl-ACP + 1-hexadec-9-enoyl-sn-glycerol 3-phosphate → ACP + 1,2-dihexadec-9-enoyl-sn-glycerol 3-phosphate  (cytoplasm)
   Genes: AAA028E20_AnnotatedGenome.CDS.1829

12. 1-octadecanoyl-sn-glycerol 3-phosphate O-acyltransferase (n-C18:0) (rxn08088), EC 2.3.1.51
   Octadecanoyl-ACP + 1-octadecanoyl-sn-glycerol 3-phosphate → ACP + 1,2-dioctadecanoyl-sn-glycerol 3-phosphate  (cytoplasm)
   Genes: AAA028E20_AnnotatedGenome.CDS.1829

13. 1-tetradec-7-enoyl-sn-glycerol 3-phosphate O-acyltransferase (n-C14:1) (rxn08085), EC 2.3.1.51
   Tetradecenoyl-ACP + 1-tetradec-7-enoyl-sn-glycerol 3-phosphate → ACP + 1,2-ditetradec-7-enoyl-sn-glycerol 3-phosphate  (cytoplasm)
   Genes: AAA028E20_AnnotatedGenome.CDS.1829

14. isotetradecanoyl-1-acylglycerol-3-phosphate O-acyltransferase (rxn10216), EC 2.3.1.51
   1-isotetradecanoyl-sn-glycerol 3-phosphate + fa1coa → CoA + 1,2-diisotetradecanoyl-sn-glycerol 3-phosphate  (cytoplasm)
   Genes: AAA028E20_AnnotatedGenome.CDS.1829

15. 1-tetradecanoyl-sn-glycerol 3-phosphate O-acyltransferase (n-C14:0) (rxn08084), EC 2.3.1.51
   1-tetradecanoyl-sn-glycerol 3-phosphate + Myristoyl-ACP → ACP + 1,2-ditetradecanoyl-sn-glycerol 3-phosphate  (cytoplasm)
   Genes: AAA028E20_AnnotatedGenome.CDS.1829

16. stearoyl-1-acylglycerol-3-phosphate O-acyltransferase (rxn10213), EC 2.3.1.51
   1-octadecanoyl-sn-glycerol 3-phosphate + strcoa → CoA + 1,2-dioctadecanoyl-sn-glycerol 3-phosphate  (cytoplasm)
   Genes: AAA028E20_AnnotatedGenome.CDS.1829